Organism: Rattus norvegicus
Category: Metabolite Pathway / Metabolic

## Summary
A triglyceride (TG, triacylglycerol, TAG, or triacylglyceride) is an ester derived from glycerol and three fatty acids. Triglycerides are the main constituents of body fat in humans and other animals, as well as vegetable fat. They are also present in the blood to enable the bidirectional transference of adipose fat and blood glucose from the liver, and are a major component of human skin oils (Wikipedia). De novo biosynthesis of triglycerides is also known as the phosphatidic acid pathway, and it is mainly associated with the liver and adipose tissue. All membrane-localized enzymes are coloured dark green in the image. First, dihydroxyacetone phosphate (or glycerone phosphate) from glycolysis is used by the cytosolic enzyme glycerol-3-phosphate dehydrogenase [NAD(+)] to synthesize sn-glycerol 3-phosphate. Second, the mitochondrial outer membrane enzyme glycerol-3-phosphate acyltransferase esterifies an acyl-group to the sn-1 position of sn-glycerol 3-phosphate to form 1-acyl-sn-glycerol 3-phosphate (lysophosphatidic acid or LPA). The next three steps are localized to the endoplasmic reticulum membrane. The enzyme 1-acyl-sn-glycerol-3-phosphate acyltransferase converts LPA into phosphatidic acid (1,2-diacyl-sn-glycerol 3-phosphate) by esterifying an acyl-group to the sn-2 position of the glycerol backbone. Next, magnesium-dependent phosphatidate phosphatase catalyzes the conversion of phosphatidic acid into diacylglycerol. Last, the enzyme diacylglycerol O-acyltransferase synthesizes triacylglycerol from diacylglycerol and a fatty acyl-CoA.

## Reactions and transport
1. NADH + Dihydroxyacetone phosphate + Hydrogen Ion => NAD + Glycerol 3-phosphate; catalysed by Glycerol-3-phosphate dehydrogenase [NAD(+)], cytoplasmic (Gpd1l)
2. Eicosanoyl-CoA + Glycerol 3-phosphate => Coenzyme A + LPA(20:0/0:0); catalysed by Glycerol-3-phosphate acyltransferase 2, mitochondrial (Gpat2)
3. Transport: LPA(20:0/0:0) [Mitochondrial Outer Membrane] => LPA(20:0/0:0) [Endoplasmic Reticulum Membrane]
4. LPA(20:0/0:0) + Anteisopentacosanoyl-CoA => Coenzyme A + PA(20:0/a-25:0); catalysed by 1-acylglycerol-3-phosphate O-acyltransferase 1
5. Water + PA(20:0/a-25:0) => DG(20:0/a-25:0/0:0) + Phosphate; catalysed by Lipin 2
6. DG(20:0/a-25:0/0:0) + Isopentadecanoyl-CoA => Coenzyme A + TG(20:0/a-25:0/i-15:0); catalysed by Diacylglycerol O-acyltransferase (Dgat1)

## Linked pathways
Glycolysis via Dihydroxyacetone phosphate

## Proteins
Glycerol-3-phosphate dehydrogenase [NAD(+)] (Gpd1l, D3ZAP9); Glycerol-3-phosphate acyltransferase 2, mitochondrial (Gpat2, D3ZI76); 1-acylglycerol-3-phosphate O-acyltransferase 1; Lipin 2; Diacylglycerol O-acyltransferase 1 (Dgat1, Q9ERM3)

## Metabolites
Anteisopentacosanoyl-CoA; Coenzyme A; DG(20:0/a-25:0/0:0); Dihydroxyacetone phosphate; Eicosanoyl-CoA; Glycerol 3-phosphate; Hydrogen Ion; Isopentadecanoyl-CoA; LPA(20:0/0:0); NAD; NADH; PA(20:0/a-25:0); Phosphate; TG(20:0/a-25:0/i-15:0); Water

## References
PMID 15057822, PMID 22673903

Pathway: De Novo Triacylglycerol Biosynthesis TG(20:0/a-25:0/i-15:0) (SMP0105643, PW106684)